Nicotinate and nicotinamide metabolism - Bifidobacterium animalis subsp. lactis AD011
KEGG pathway bla00760
Organism: Bifidobacterium animalis subsp. lactis AD011 (Prokaryotes > Bacteria > Actinomycetota > Bifidobacterium)
Genes are placed on KEGG's reference pathway by orthology. The organism may not use every step.
Class: Metabolism > Metabolism of cofactors and vitamins

[Reactions]
* Nicotinate D-ribonucleotide <=> Deamino-NAD+. ATP + Nicotinate D-ribonucleotide <=> Diphosphate + Deamino-NAD+ (R03005, EC 2.7.7.18). Catalysed by nicotinate-nucleotide adenylyltransferase: nadD (BLA_1267).
* Deamino-NAD+ => NAD+. ATP + Deamino-NAD+ + L-Glutamine + H2O <=> AMP + Diphosphate + NAD+ + L-Glutamate (R00257, EC 6.3.5.1). Catalysed by NAD+ synthase (glutamine-hydrolysing): BLA_0699, nadE (BLA_0965).
* Nicotinate D-ribonucleotide <=> Nicotinate. Nicotinate D-ribonucleotide + Diphosphate + ADP + Orthophosphate <=> Nicotinate + 5-Phospho-alpha-D-ribose 1-diphosphate + ATP + H2O + H+ (R01724, EC 6.3.4.21). Catalysed by nicotinate phosphoribosyltransferase: BLA_0272.
* Nicotinate D-ribonucleotide => Nicotinate D-ribonucleoside. Nicotinate D-ribonucleotide + H2O <=> Nicotinate D-ribonucleoside + Orthophosphate (R03346, EC 3.1.3.5). Catalysed by 5'-nucleotidase: BLA_0440.
* Deamino-NAD+ => Nicotinate D-ribonucleotide. Deamino-NAD+ + H2O <=> AMP + Nicotinate D-ribonucleotide (R03004, EC 3.6.1.22). Catalysed by NAD+ diphosphatase: nudC (BLA_0571).
* NAD+ => Nicotinamide D-ribonucleotide. NAD+ + H2O <=> AMP + Nicotinamide D-ribonucleotide (R00103, EC 3.6.1.22). Catalysed by NAD+ diphosphatase: nudC.
* Nicotinamide D-ribonucleotide <=> NAD+. ATP + Nicotinamide D-ribonucleotide <=> Diphosphate + NAD+ (R00137, EC 2.7.7.18). Catalysed by nicotinate-nucleotide adenylyltransferase: nadD.
* NAD+ => NADP+. ATP + NAD+ <=> ADP + NADP+ (R00104, EC 2.7.1.23). Catalysed by NAD+ kinase: ppnK (BLA_1261).
* NAD+ => Nicotinamide. NAD+ + Histone N6-acetyl-L-lysine + H2O <=> Nicotinamide + Histone-L-lysine + O-Acetyl-ADP-ribose + H+ (R10633, EC 2.3.1.286). Catalysed by NAD-dependent protein deacetylase/lipoamidase: BLA_1515.
* NAD+ => Nicotinamide. NAD+ + Protein N6-acetyl-L-lysine + H2O <=> Nicotinamide + Protein lysine + O-Acetyl-ADP-ribose + H+ (R10634, EC 2.3.1.286). Catalysed by NAD-dependent protein deacetylase/lipoamidase: BLA_1515.
* NAD+ <=> NADP+. NADPH + NAD+ + H+ <=> NADP+ + NADH + H+ (R13176, EC 7.1.1.1). Catalysed by proton-translocating NAD(P)+ transhydrogenase subunit alpha: BLA_1417, pntA (BLA_1418); proton-translocating NAD(P)+ transhydrogenase subunit beta: pntB (BLA_1416).
* Nicotinamide D-ribonucleotide => Nicotinate D-ribonucleotide. Nicotinamide D-ribonucleotide + H2O <=> Nicotinate D-ribonucleotide + Ammonia (R02322, EC 3.5.1.42). Catalysed by nicotinamide-nucleotide amidase: BLA_0931.
* Nicotinamide D-ribonucleotide => Nicotinamide-beta-riboside. Nicotinamide D-ribonucleotide + H2O <=> Nicotinamide-beta-riboside + Orthophosphate (R02323, EC 3.1.3.5). Catalysed by 5'-nucleotidase: BLA_0440.
